Pathway: Starch and sucrose metabolism - Chlamydia trachomatis F/SotonF3
KEGG pathway ctrf00500
Organism: Chlamydia trachomatis F/SotonF3 (Prokaryotes > Bacteria > Chlamydiota > Chlamydia)
The steps and any description are KEGG's general ones. This genome's genes are matched to them by orthology.
Only part of this genome's gene assignments is listed here.
Class: Metabolism > Carbohydrate metabolism

Glycogen biosynthesis, glucose-1P => glycogen/starch (module M00854, complete in this genome)
(1) D-Glucose 1-phosphate => UDP-glucose. Reaction R00289.
(2) UDP-glucose => Amylose. Reaction R00292.
(3) From the substrate of step 1: D-Glucose 1-phosphate => ADP-glucose. ATP + D-Glucose 1-phosphate <=> Diphosphate + ADP-glucose (R00948, EC 2.7.7.27). Catalysed by glucose-1-phosphate adenylyltransferase: SOTONF3_00518.
(4) ADP-glucose => Amylose. ADP-glucose + Amylose <=> ADP + Amylose (R02421, EC 2.4.1.21). Catalysed by starch synthase: SOTONF3_00850.
(5) Amylose <=> Starch (R02110, EC 2.4.1.18). Catalysed by 1,4-alpha-glucan branching enzyme: SOTONF3_00927.

Further reactions
Starch => Maltodextrin. Starch + n H2O <=> (n+1) Maltodextrin (R11261, EC 3.2.1.68). Catalysed by isoamylase: SOTONF3_00045.
Starch => D-Glucose 1-phosphate. Starch + Orthophosphate <=> Amylose + D-Glucose 1-phosphate (R02111, EC 2.4.1.1). Catalysed by glycogen phosphorylase: SOTONF3_00257; 4-alpha-glucanotransferase: SOTONF3_00089.
D-Glucose 6-phosphate <=> D-Fructose 6-phosphate (R00771, EC 5.3.1.9). Catalysed by glucose-6-phosphate isomerase: SOTONF3_00397.
Maltose => D-Glucose + Amylose. Amylose + n D-Glucose <=> n Maltose (R05196, EC 2.4.1.25). Catalysed by 4-alpha-glucanotransferase: SOTONF3_00089.

Modules complete in this genome
Glycogen biosynthesis, glucose-1P => glycogen/starch (M00854)
